PlantCoreMetabolism v1.3.0 (cropsinsilico/tissue-specific-FBA-models): sucrosebiosynthesis
Organism: an organism or community that the file does not name
7 reactions and 33 genes.

- GLC-1-P <-> GLC-6-P in the compartment p1. PHOSPHOGLUCMUT-RXN:|Phosphoglucomutase| (EC 5.4.2.2), encoded by Glyma.10G210700 or Glyma.10G241000 or Glyma.20G153600 or Glyma.03G046100 or Glyma.20G179900 or Glyma.08G044100 or Glyma.20G018000 or Glyma.03G042000 or Glyma.20G153600 or Glyma.05G237000 or Glyma.10G241000.
- GLC-1-P <-> GLC-6-P in the c1. PHOSPHOGLUCMUT-RXN:|Phosphoglucomutase| (EC 5.4.2.2), encoded by Glyma.10G210700 or Glyma.10G241000 or Glyma.20G153600 or Glyma.03G046100 or Glyma.20G179900 or Glyma.08G044100 or Glyma.20G018000 or Glyma.03G042000 or Glyma.20G153600 or Glyma.05G237000 or Glyma.10G241000.
- 0.5 aUTP + 0.85 H+ + 0.5 UTP + GLC-1-P <-> 0.65 PPi + 0.35 aPPI + UDP_GLUCOSE in the c1. GLUC1PURIDYLTRANS-RXN:UTP--glucose-1-phosphate uridylyltransferase (EC 2.7.7.9), encoded by Glyma.12G133100 or Glyma.18G044400 or Glyma.18G025500 or Glyma.11G231700 or Glyma.04G245100 or Glyma.02G241100 or Glyma.19G104700 or Glyma.06G118100 or Glyma.04G245100 or Glyma.13G152500 or Glyma.09G113700 or Glyma.06G001900 or Glyma.U041600 or Glyma.10G114200 or Glyma.14G210700.
- FRUCTOSE-6P + UDP_GLUCOSE -> 0.5 UDP + SUCROSE-6P + 0.5 H+ + 0.5 aUDP in the c1. SUCROSE-PHOSPHATE-SYNTHASE-RXN:Sucrose-phosphate synthase (EC 2.4.1.14), encoded by Glyma.08G308600 or Glyma.06G323700 or Glyma.14G029100 or Glyma.17G109700 or Glyma.13G161600 or Glyma.04G110200 or Glyma.18G108100.
- H2O + SUCROSE-6P + 0.3 H+ -> 0.3 aPi + 0.7 Pi + Sucrose in the c1. SUCROSE-PHOSPHATASE-RXN:Sucrose-phosphatase (EC 3.1.3.24), encoded by Glyma.10G086600 or Glyma.20G070500 or Glyma.10G120100.
- FRUCTOSE-6P + UDP_GLUCOSE -> SUCROSE-6P + 0.5 UDP + 0.5 H+ + 0.5 aUDP in the c2. SUCROSE-PHOSPHATE-SYNTHASE-RXN:Sucrose-phosphate synthase (EC 2.4.1.14), encoded by Glyma.08G308600 or Glyma.06G323700 or Glyma.14G029100 or Glyma.17G109700 or Glyma.13G161600 or Glyma.04G110200 or Glyma.18G108100.
- H2O + SUCROSE-6P + 0.3 H+ -> 0.3 aPi + 0.7 Pi + Sucrose in the c2. SUCROSE-PHOSPHATASE-RXN:Sucrose-phosphatase (EC 3.1.3.24), encoded by Glyma.10G086600 or Glyma.20G070500 or Glyma.10G120100.

Genes: Glyma.10G210700, Glyma.10G241000, Glyma.20G153600, Glyma.03G046100, Glyma.20G179900, Glyma.08G044100, Glyma.20G018000, Glyma.03G042000, Glyma.05G237000, Glyma.12G133100, Glyma.18G044400, Glyma.18G025500, Glyma.11G231700, Glyma.04G245100, Glyma.02G241100, Glyma.19G104700, Glyma.06G118100, Glyma.13G152500, Glyma.09G113700, Glyma.06G001900, Glyma.U041600, Glyma.10G114200, Glyma.14G210700, Glyma.08G308600, Glyma.06G323700, Glyma.14G029100, Glyma.17G109700, Glyma.13G161600, Glyma.04G110200, Glyma.18G108100, Glyma.10G086600, Glyma.20G070500, Glyma.10G120100